One subsystem of AGORA2 Escherichia coli PA45, a genome-scale metabolic model of Escherichia coli PA45, version 2.01: 6 reactions and 3 genes.

1. carbamate hydro-lyase, EC 4.2.1.104
   Cyanate + H2O -> Carbamate  (cytosol)
   Genes: BD57_RS22990

2. carbamate hydro-lyase, EC 4.2.1.104
   Carbamate + 2 H+ <-> CO2 + Ammonium  (cytosol)
   Genes: BD57_RS22990

3. Cyanate C-N-lyase
   Cyanate + H+ + Bicarbonate <-> Carbamate + CO2  (cytosol)
   Genes: BD57_RS22990

4. nitric oxide dioxygenase, EC 1.14.12.17
   NADH + 2 Nitric oxide + 2 O2 -> H+ + NAD+ + 2 Nitrate  (cytosol)
   Genes: 1005511.3.3520_88.peg

5. nitric oxide dioxygenase, EC 1.14.12.17
   NADPH + 2 Nitric oxide + 2 O2 -> H+ + NADP+ + 2 Nitrate  (cytosol)
   Genes: 1005511.3.3520_88.peg

6. Ureidoglycolate hydrolase, EC 3.5.3.19
   H2O + 2 H+ + (-)-Ureidoglycolate -> CO2 + glyoxylate + 2 Ammonium  (cytosol)
   Genes: BD57_RS22125

Genes: BD57_RS22990, 1005511.3.3520_88.peg, BD57_RS22125

Subsystem: Nitrogen metabolism